One subsystem of m9-EX_fru_e:1.32Context_Model (extrevaro/e-merlin), a genome-scale metabolic model of Pseudomonas putida KT2440: 12 reactions and 11 genes.
The model file names no subsystems; reactions are grouped by the subsystem or pathway that their identifiers have in BiGG, VMH, KEGG or MetaCyc, so a group may be only a fragment of its pathway.

- H2O + Two linked disacharide pentapeptide and tripeptide murein units (uncrosslinked, middle of chain) → D-Alanine + Two linked disacharide tetrapeptide and tripeptide murein units (uncrosslinked, middle of chain) in the periplasm. Murein D,D-carboxypeptidase (murein5p3p) (periplasm) (EC 3.4.16.4), encoded by PP_2098 or PP_4803.
- 2 Undecaprenyl-diphospho-N-acetylmuramoyl-(N-acetylglucosamine)-L-ala-D-glu-meso-2,6-diaminopimeloyl-D-ala-D-ala [cytosol] → 2 H+ [cytosol] + Two linked disacharide pentapeptide murein units (uncrosslinked, middle of chain) [periplasm] + 2 Undecaprenyl diphosphate [cytosol]. Murein polymerizing transglycosylase, encoded by (PP_0572 and PP_0601 and PP_1336) or (PP_0601 and PP_1336 and PP_4683) or (PP_0601 and PP_1336 and PP_5084) or (PP_0601 and PP_1336 and PP_5107).
- Two linked disacharide pentapeptide murein units (uncrosslinked, middle of chain) → D-Alanine + Two disacharide linked murein units, pentapeptide crosslinked tetrapeptide (A2pm->D-ala) (middle of chain) in the periplasm. Murein crosslinking transpeptidase 1A:(A2pm->D-ala) (periplasm), encoded by PP_1331 or PP_3741 or PP_4683 or PP_4807 or PP_5084.
- H2O + Two disacharide linked murein units, pentapeptide crosslinked tetrapeptide (A2pm->D-ala) (middle of chain) → D-Alanine + Two disacharide linked murein units, tetrapeptide corsslinked tetrapeptide (A2pm->D-ala) (middle of chain) in the periplasm. Murein D,D-carboxypeptidase (murein5px4p) (periplasm) (EC 3.4.16.4), encoded by PP_2098 or PP_4803.
- H2O + Two disacharide linked murein units, pentapeptide crosslinked tetrapeptide (A2pm->D-ala) (middle of chain) → D-Alanyl-D-alanine + Two disacharide linked murein units, tripeptide crosslinked tetrapeptide (A2pm->D-ala) (middle of chain) in the periplasm. Murein L,D-carboxypeptidase (murein5px4p) (periplasm) (EC 3.4.17.13), no gene assigned.
- Two linked disacharide pentapeptide murein units (uncrosslinked, middle of chain) → D-Alanyl-D-alanine + Two disacharide linked murein units, pentapeptide corsslinked tripeptide (A2pm->A2pm) (middle of chain) in the periplasm. Murein crosslinking transpeptidase 1B:(A2pm->A2pm) (periplasm), encoded by PP_4683 or PP_5084.
- H2O + Two disacharide linked murein units, pentapeptide corsslinked tripeptide (A2pm->A2pm) (middle of chain) → D-Alanyl-D-alanine + Two disacharide linked murein units, tripeptide crosslinked tripeptide (A2pm->A2pm) (middle of chain) in the periplasm. Murein L,D-carboxypeptidase (murein5px3p) (periplasm) (EC 3.4.17.13), no gene assigned.
- H2O + Two linked disacharide pentapeptide murein units (uncrosslinked, middle of chain) → D-Alanine + Two linked disacharide pentapeptide and tetrapeptide murein units (uncrosslinked, middle of chain) in the periplasm. Murein D,D-carboxypeptidase (murein5p5p) (periplasm) (EC 3.4.16.4), encoded by PP_2098 or PP_4803.
- H2O + Two linked disacharide pentapeptide and tetrapeptide murein units (uncrosslinked, middle of chain) → D-Alanine + Two linked disacharide tetrapeptide murein units (uncrosslinked, middle of chain) in the periplasm. Murein D,D-carboxypeptidase (murein5p4p) (periplasm) (EC 3.4.16.4), encoded by PP_2098 or PP_4803.
- Two linked disacharide pentapeptide murein units (uncrosslinked, middle of chain) [periplasm] + Undecaprenyl-diphospho-N-acetylmuramoyl-(N-acetylglucosamine)-L-ala-D-glu-meso-2,6-diaminopimeloyl-D-ala-D-ala [cytosol] → H+ [cytosol] + Three linked disacharide pentapeptide murein units (uncrosslinked, middle of chain) [periplasm] + Undecaprenyl diphosphate [cytosol]. Murein polymerizing transglycosylase 2 (three linked units), encoded by (PP_0572 and PP_0601 and PP_1336) or (PP_0601 and PP_1336 and PP_4683) or (PP_0601 and PP_1336 and PP_5084) or (PP_0601 and PP_1336 and PP_5107).
- Three linked disacharide pentapeptide murein units (uncrosslinked, middle of chain) → 2 D-Alanine + Three disacharide linked murein units (pentapeptide crosslinked tetrapeptide (A2pm->D-ala) tetrapeptide corsslinked tetrapeptide (A2pm->D-ala)) (middle of chain) in the periplasm. Murein crosslinking transpeptidase 1A:(A2pm->D-ala) (periplasm), encoded by PP_1331 or PP_3741 or PP_4683 or PP_5084.
- H2O + Three disacharide linked murein units (pentapeptide crosslinked tetrapeptide (A2pm->D-ala) tetrapeptide corsslinked tetrapeptide (A2pm->D-ala)) (middle of chain) → D-Alanine + Three disacharide linked murein units (tetrapeptide crosslinked tetrapeptide (A2pm->D-ala) & tetrapeptide corsslinked tetrapeptide (A2pm->D-ala)) (middle of chain) in the periplasm. Murein D,D-carboxypeptidase (murein5px4px4p) (periplasm) (EC 3.4.16.4), encoded by PP_2098 or PP_4803.

Genes: PP_1331, PP_3741, PP_4683, PP_4807, PP_5084, PP_2098, PP_4803, PP_0572, PP_0601, PP_1336, PP_5107

Subsystem: Murein Biosynthesis